Sulfur metabolism in Pyrolobus fumarii (strain DSM 11204 / 1A)
Subsystem of Path2Models BMID000000140676, a genome-scale metabolic model of Pyrolobus fumarii (strain DSM 11204 / 1A). It holds 9 reactions and 17 genes.
The model assigns no subsystems; reactions are grouped by the KEGG pathway of their KEGG reaction, so a group may be only a fragment of its pathway. Arrows are two-way because the pipeline did not curate directions.

1. O3-acetyl-L-serine:hydrogen-sulfide 2-amino-2-carboxyethyltransferase (MNXR30965_i), EC 2.5.1.47, 2.5.1.49, 2.5.1.65, 4.2.99.8
   acetate + L-cysteine zwitterion ⇌ O-acetyl-L-serine zwitterion + hydrogen sulfide  (intracellular)
   Genes: PYRFU_RS04015 or PYRFU_RS05525
   KEGG R00897

2. O4-succinyl-L-homoserine:hydrogen sulfide S-(3-amino-3-carboxypropyl)transferase (MNXR32404_i), EC 2.5.1.-, 2.5.1.48, 4.2.99.9
   O-succinyl-L-homoserinate(1-) + hydrogen sulfide ⇌ homocysteine zwitterion + succinate(2-)  (intracellular)
   Genes: PYRFU_RS03465
   KEGG R01288

3. hydrogen-sulfide:NADP+ oxidoreductase (MNXR32737_i), EC 1.8.1.2, 1.8.2.2
   3 H2O + 3 NADP(+) + hydrogen sulfide ⇌ 3 H(+) + 3 NADPH + HSO(3)(-)  (intracellular)
   KEGG R00858

4. adenosine 3',5'-bisphosphate,sulfite:oxidized-thioredoxin oxidoreductase (3'-phosphoadenosine-5'-phosphosulfate -forming) (MNXR4102_i), EC 1.8.4.8
   H(+) + thioredoxin disulfide + adenosine 3',5'-bisphosphate + HSO(3)(-) ⇌ thioredoxin + 3'-phosphoadenosine-5'-phosphosulfate  (intracellular)
   Genes: PYRFU_RS06215 or PYRFU_RS08060 or MetaCyc_GHUY_6_MONOMER or MetaCyc_GHUY_152_MONOMER or MetaCyc_GHUY_851_MONOMER or MetaCyc_GHUY_1155_MONOMER or MetaCyc_GHUY_1309_MONOMER or MetaCyc_GHUY_1476_MONOMER or MetaCyc_GHUY_1684_MONOMER
   KEGG R02021

5. ATP:adenylylsulfate 3'-phosphotransferase (MNXR513_i), EC 2.7.1.25
   H(+) + 3'-phosphoadenosine-5'-phosphosulfate + ADP ⇌ adenosine 5'-phosphosulfate + ATP  (intracellular)
   Genes: cysC or MetaCyc_GHUY_669_MONOMER
   KEGG R00509

6. ATP:sulfate adenylyltransferase (MNXR4764_i), EC 2.7.7.4
   H(+) + ATP + sulfate ⇌ diphosphate(3-) + adenosine 5'-phosphosulfate  (intracellular)
   Genes: sat or MetaCyc_GHUY_244_MONOMER or MetaCyc_GHUY_425_MONOMER
   KEGG R00529

7. 3'-Phospho-5'-adenylyl sulfate 3'-phosphohydrolase (MNXR966_i), EC 3.1.3.7
   H2O + 3'-phosphoadenosine-5'-phosphosulfate ⇌ adenosine 5'-phosphosulfate + phosphate  (intracellular)
   Genes: cysC
   KEGG R00508

8. ADP:sulfate adenylyltransferase (MNXR4859_i), EC 2.7.7.5
   H(+) + sulfate + ADP ⇌ adenosine 5'-phosphosulfate + phosphate  (intracellular)
   Genes: sat
   KEGG R00530

9. Adenylylsulfate sulfohydrolase (MNXR5457_i), EC 3.6.2.1
   H2O + adenosine 5'-phosphosulfate ⇌ 2 H(+) + AMP + sulfate  (intracellular)
   Genes: sat
   KEGG R00531